A KEGG organism pathway
Organism: Mycobacterium avium subsp. paratuberculosis K-10 (Prokaryotes > Bacteria > Actinomycetota > Mycobacterium)
Derived from the reference map by orthology, which does not show that the pathway is active here.

## Reactions
  Succinate + Quinone => Fumarate + Hydroquinone. Quinone + Succinate <=> Hydroquinone + Fumarate (R02164, EC 1.3.5.1). Catalysed by succinate dehydrogenase flavoprotein subunit: sdhA (MAP_3443), MAP_3698c; succinate dehydrogenase iron-sulfur subunit: sdhB (MAP_3444), MAP_3697c; succinate dehydrogenase cytochrome b subunit: sdhC (MAP_3441); succinate dehydrogenase membrane anchor subunit: sdhD (MAP_3442).
  Ubiquinone + NADH + H+ => Ubiquinol + NAD+. Ubiquinone + NADH + H+ + 4 H+ <=> Ubiquinol + NAD+ + 4 H+ (R11945, EC 7.1.1.2). Catalysed by NADH-quinone oxidoreductase subunit A: nuoA (MAP_3201); NADH-quinone oxidoreductase subunit B: nuoB (MAP_3202); NADH-quinone oxidoreductase subunit C: nuoC (MAP_3203); NADH-quinone oxidoreductase subunit D: nuoD (MAP_3204); NADH-quinone oxidoreductase subunit E: nuoE (MAP_3205); NADH-quinone oxidoreductase subunit F: nuoF (MAP_3206); NADH-quinone oxidoreductase subunit G: nuoG (MAP_3207); NADH-quinone oxidoreductase subunit H: nuoH (MAP_3208); NADH-quinone oxidoreductase subunit I: nuoI (MAP_0095c), nuoI (MAP_3209); NADH-quinone oxidoreductase subunit J: nuoJ (MAP_3210); NADH-quinone oxidoreductase subunit K: nuoK (MAP_3211); NADH-quinone oxidoreductase subunit L: nuoL (MAP_3212); NADH-quinone oxidoreductase subunit M: nuoM (MAP_3213); NADH-quinone oxidoreductase subunit N: nuoN (MAP_3214).

## Other genes on the map
  appC (MAP_1316c): AppC [K00425; EC 7.1.1.7]
  cydB (MAP_1315c): CydB [K00426; EC 7.1.1.7]
  ppk (MAP_3022): Ppk [K00937; EC 2.7.4.1]
  ppa (MAP_0435c): Ppa [K01507; EC 3.6.1.1]
  atpB (MAP_2457c): F-type H+-transporting ATPase subunit a [K02108]
  atpH (MAP_2454c): F-type H+-transporting ATPase subunit b [K02109, K02113]
  atpF (MAP_2455c): F-type H+-transporting ATPase subunit b [K02109]
  atpE (MAP_2456c): F-type H+-transporting ATPase subunit c [K02110]
  atpA (MAP_2453c): AtpA [K02111; EC 7.1.2.2, 7.2.2.1]
  atpD (MAP_2451c): AtpD [K02112; EC 7.1.2.2, 7.2.2.1]
  atpC (MAP_2450c): F-type H+-transporting ATPase subunit epsilon [K02114]
  atpG (MAP_2452c): F-type H+-transporting ATPase subunit gamma [K02115]
  ctaB (MAP_1179): CtaB [K02257; EC 2.5.1.141]
  MAP_1182c: hypothetical protein [K02259; EC 1.17.99.9]
  ctaD (MAP_3091c): CtaD [K02274; EC 7.1.1.9]
  ctaC (MAP_1940c): CtaC [K02275; EC 7.1.1.9]
  ctaE (MAP_1932): CtaE [K02276; EC 7.1.1.9]
  MAP_0947c: hypothetical protein [K03885; EC 1.6.5.9]
  ndh (MAP_1561c): Ndh [K03885; EC 1.6.5.9]
  MAP_3265: hypothetical protein [K03885; EC 1.6.5.9]
  MAP_3874c: hypothetical protein [K03885; EC 1.6.5.9]
  qcrC (MAP_1933): QcrC [K03889; EC 7.1.1.8]
  qcrA (MAP_1934): QcrA [K03890; EC 7.1.1.8]
  qcrB (MAP_1935): QcrB [K03891; EC 7.1.1.8]
  pvdS (MAP_3346c): PvdS [K22468; EC 2.7.4.34]
  MAP_1939c: hypothetical protein [K27109; EC 7.1.1.9]

This pathway is Oxidative phosphorylation - Mycobacterium avium subsp. paratuberculosis K-10.
KEGG pathway mpa00190
Class: Metabolism > Energy metabolism

## Modules complete in this genome
  NADH:quinone oxidoreductase, prokaryotes (M00144)
  Succinate dehydrogenase, prokaryotes (M00149)
  Cytochrome bc1 complex respiratory unit (M00151)
  Cytochrome c oxidase, prokaryotes (M00155)
  F-type ATPase, prokaryotes and chloroplasts (M00157)
